TYR-DEG-4HPAC in an organism or community that the file does not name
Subsystem of BY (cumbof/muODE), a genome-scale metabolic model of an organism or community that the file does not name. It holds 18 reactions and 1 gene.

1. Tryptamine:oxygen oxidoreductase(deaminating)(flavin-containing) (rxn01564_c0), EC 1.4.3.4
   H2O + O2 + Tryptamine => H2O2 + NH3 + Indoleacetaldehyde  (cytosol)
   Genes: CM170637_1_2053

2. Tyramine:oxygen oxidoreductase(deaminating)(flavin-containing) (rxn01715_c0), EC 1.4.3.4
   H2O + O2 + Tyramine => H2O2 + NH3 + 4-Hydroxyphenylacetaldehyde  (cytosol)
   Genes: CM170637_1_2053

3. Aminoacetone:oxygen oxidoreductase(deaminating)(flavin-containing) (rxn01833_c0), EC 1.4.3.4
   H2O + O2 + Aminoacetone => H2O2 + NH3 + 2-Oxopropanal  (cytosol)
   Genes: CM170637_1_2053

4. 4-[(1R)-2-Amino-1-hydroxyethyl]-1,2-benzenediol:oxygen oxidoreductase(deaminating)(flavin-containing) (rxn01836_c0), EC 1.4.3.4
   H2O + O2 + Arterenol => H2O2 + NH3 + 3,4-Dihydroxymandelaldehyde  (cytosol)
   Genes: CM170637_1_2053

5. Phenethylamine:oxygen oxidoreductase (deaminating) (rxn01903_c0), EC 1.4.3.4
   H2O + O2 + Phenethylamine => H2O2 + NH3 + alpha-Tolualdehyde  (cytosol)
   Genes: CM170637_1_2053

6. 5-Hydroxytryptamine:oxygen oxidoreductase(deaminating)(flavin-containing) (rxn02081_c0), EC 1.4.3.4
   H2O + O2 + Serotonin => H2O2 + NH3 + 5-Hydroxyindoleacetaldehyde  (cytosol)
   Genes: CM170637_1_2053

7. 4-[(1R)-1-Hydroxy-2-(methylamino)ethyl]-1,2-benzenediol:oxygen oxidoreductase(deaminating)(flavin-containing) (rxn02087_c0), EC 1.4.3.4
   H2O + O2 + L-Adrenaline => H2O2 + 3,4-Dihydroxymandelaldehyde + Methanamine  (cytosol)
   Genes: CM170637_1_2053

8. N-Acetylputrescine:oxygen oxidoreductase(deaminating)(flavin-containing) (rxn02826_c0), EC 1.4.3.4
   H2O + O2 + N-Acetylputrescine => H2O2 + NH3 + N4-Acetylaminobutanal  (cytosol)
   Genes: CM170637_1_2053

9. 4-(2-Aminoethyl)-1,2-benzenediol:oxygen oxidoreductase(deaminating)(flavin-containing) (rxn02993_c0), EC 1.4.3.4
   H2O + O2 + Dopamine => H2O2 + NH3 + Protocatechuatealdehyde  (cytosol)
   Genes: CM170637_1_2053

10. N-Methylhistamine:oxygen oxidoreductase (deaminating) (copper-containing) (rxn03195_c0), EC 1.4.3.4
   H2O + O2 + 3-Methylhistamine => H2O2 + NH3 + Methylimidazoleacetaldehyde  (cytosol)
   Genes: CM170637_1_2053

11. 3-Methoxytyramine:oxygen oxidoreductase (deaminating) (copper-containing) (rxn03342_c0), EC 1.4.3.4
   H2O + O2 + 3-Methoxytyramine => H2O2 + NH3 + 3-Methoxy-4-hydroxyphenylacetaldehyde  (cytosol)
   Genes: CM170637_1_2053

12. L-Normetanephrine:oxygen oxidoreductase (deaminating) (copper-containing) (rxn03345_c0), EC 1.4.3.4
   H2O + O2 + L-Normetanephrine => H2O2 + NH3 + 3-Methoxy-4-hydroxyphenylglycolaldehyde  (cytosol)
   Genes: CM170637_1_2053

13. L-Metanephrine:oxygen oxidoreductase (deaminating) (flavin-containing) (rxn03346_c0), EC 1.4.3.4
   H2O + O2 + L-Metanephrine => H2O2 + Methanamine + 3-Methoxy-4-hydroxyphenylglycolaldehyde  (cytosol)
   Genes: CM170637_1_2053

14. 3-Hydroxykynurenamine:oxygen oxidoreductase(deaminating)(flavin-containing) (rxn03358_c0), EC 1.4.3.4
   O2 + 3-Hydroxykynurenamine => H2O2 + NH3 + Quinoline-4,8-diol  (cytosol)
   Genes: CM170637_1_2053

15. 5-Hydroxykynurenamine:oxygen oxidoreductase(deaminating)(flavin-containing) (rxn03359_c0), EC 1.4.3.4
   O2 + 5-Hydroxykynurenamine => H2O2 + NH3 + Quinoline-4,6-diol  (cytosol)
   Genes: CM170637_1_2053

16. didemethylcitalopram:oxygen oxidoreductase(deaminating)(flavin-containing) (rxn11875_c0), EC 1.4.3.4
   H2O + O2 + Didemethylcitalopram => H2O2 + NH3 + Citalopram aldehyde  (cytosol)
   Genes: CM170637_1_2053

17. Citalopram:oxygen oxidoreductase(deaminating)(flavin-containing) (rxn12038_c0), EC 1.4.3.4
   H2O + O2 + Citalopram => H2O2 + Citalopram aldehyde + (CH3)2NH  (cytosol)
   Genes: CM170637_1_2053

18. Demethylcitalopram:oxygen oxidoreductase(deaminating)(flavin-containing) (rxn12039_c0), EC 1.4.3.4
   H2O + O2 + Demethylcitalopram => H2O2 + Methanamine + Citalopram aldehyde  (cytosol)
   Genes: CM170637_1_2053